Galactose metabolism in Youngiibacter fragilis
Subsystem of Youngiibacter_fragilis_232_101_SEED_model (sandialabs/RetSynth), a genome-scale metabolic model of Youngiibacter fragilis. It holds 7 reactions and 17 genes.
The model file names no subsystems; reactions are grouped by the subsystem or pathway that their identifiers have in BiGG, VMH, KEGG or MetaCyc, so a group may be only a fragment of its pathway.

1. Galactitol-1-phosphate:NAD oxidoreductase (rxn03856_c0), EC 1.1.1.251
   Galactitol 1-phosphate + NAD <=> H+ + D-Tagatose 6-phosphate + NADH  (cytosol_0)
   Genes: kb|g.216537.CDS.1089

2. ATP:D-tagatose-6-phosphate 1-phosphotransferase (rxn02314_c0), EC 2.7.1.145
   ATP + D-Tagatose 6-phosphate <=> ADP + D-Tagatose 1,6-biphosphate  (cytosol_0)
   Genes: (kb|g.216537.CDS.1759 or kb|g.216537.CDS.108 or kb|g.216537.CDS.1137 or kb|g.216537.CDS.2614 or kb|g.216537.CDS.294 or kb|g.216537.CDS.89) or (unknown gene and kb|g.216537.CDS.741)

3. ATP:D-galactose 1-phosphotransferase (rxn00808_c0), EC 2.7.1.6
   ATP + Galactose <=> D-Galactose 1-phosphate + ADP  (cytosol_0)
   Genes: kb|g.216537.CDS.2038

4. UTP:alpha-D-hexose-1-phosphate uridylyltransferase (rxn00355_c0), EC 2.7.7.10
   D-Galactose 1-phosphate + UTP <=> UDP-galactose + PPi  (cytosol_0)
   Genes: kb|g.216537.CDS.2453

5. UDP-D-galactopyranose furanomutase (rxn00358_c0), EC 5.4.99.9
   UDP-galactose <=> UDP-D-galacto-1,4-furanose  (cytosol_0)
   Genes: kb|g.216537.CDS.1717

6. UDPglucose 4-epimerase (rxn00214_c0), EC 5.1.3.2
   UDP-glucose <=> UDP-galactose  (cytosol_0)
   Genes: kb|g.216537.CDS.655 or kb|g.216537.CDS.2329 or kb|g.216537.CDS.2138 or kb|g.216537.CDS.1013 or kb|g.216537.CDS.643

7. alpha-D-Glucoside glucohydrolase (rxn00575_c0), EC 3.2.1.48
   Sucrose + H2O => D-Glucose + D-Fructose  (cytosol_0)
   Genes: kb|g.216537.CDS.3541

Genes: kb|g.216537.CDS.1717, kb|g.216537.CDS.1089, kb|g.216537.CDS.2453, kb|g.216537.CDS.2038, kb|g.216537.CDS.1759, kb|g.216537.CDS.108, kb|g.216537.CDS.1137, kb|g.216537.CDS.2614, kb|g.216537.CDS.294, kb|g.216537.CDS.89, kb|g.216537.CDS.741, kb|g.216537.CDS.3541, kb|g.216537.CDS.655, kb|g.216537.CDS.2329, kb|g.216537.CDS.2138, kb|g.216537.CDS.1013, kb|g.216537.CDS.643